Inositol phosphate metabolism in Escherichia coli O55 H7 str 3256 97
Subsystem of AGORA2 Escherichia coli O55 H7 str 3256 97, a genome-scale metabolic model of Escherichia coli O55 H7 str 3256 97, version 2.01. It holds 3 reactions and 1 gene.

reaction | equation | compartment | EC | gene rule | PMID
MI1PP: Myo-Inositol 1-Phosphatase | Water + 1D-myo-inositol 1-phosphate(2-) => myo-inositol + hydrogenphosphate | cytosol | 3.1.3.25 | ECO7815_RS18380 | -
MI3PP: Myo-Inositol 3-Phosphatase | Water + 1D-myo-inositol 3-phosphate(2-) => myo-inositol + hydrogenphosphate | cytosol | 3.1.3.25 | ECO7815_RS18380 | -
MI4PP: Myo-Inositol 4-Phosphatase | Water + 1D-myo-inositol 4-phosphate(2-) => myo-inositol + hydrogenphosphate | cytosol | 3.1.3.25 | ECO7815_RS18380 | -